Terpenoid backbone biosynthesis in Listeria monocytogenes serotype 1/2a str. 10-0933
Subsystem of 1196169.3 (emmamglass/PATHGENN), a genome-scale metabolic model of Listeria monocytogenes serotype 1/2a str. 10-0933. It holds 15 reactions and 20 genes.
The model file names no subsystems; reactions are grouped by the subsystem or pathway that their identifiers have in BiGG, VMH, KEGG or MetaCyc, so a group may be only a fragment of its pathway.
Gene identifiers with a prefix, such as lmn:LM5578_0278, appear to be sequence matches in KEGG and can belong to other species.

reaction | equation | compartment | EC | gene rule | PMID
rxn28646_c: 2-C-methyl-D-erythritol 2,4-cyclodiphosphate synthase | 2-C-methyl-D-erythritol2-4-cyclodiphosphate + CMP => 2-phospho-4--cytidine5-diphospho-2-C-methyl-D-erythritol | cytosol | 4.6.1.12 | lmn:LM5578_0278 | -
rxn27525_c: Cdp-Me Kinase | 4--cytidine5-diphospho-2-C-methyl-D-erythritol + ATP <=> ADP + H+ + 2-phospho-4--cytidine5-diphospho-2-C-methyl-D-erythritol | cytosol | 2.7.1.148 | lmo:lmo0190 | -
rxn37685_c: Hydroxymethylglutaryl-Coa Reductase | Mevalonic acid + 2 NAD + CoA <=> 2 NADH + 2 H+ + HMG-CoA | cytosol | 1.1.1.88 | lmo:lmo0825 | -
rxn20592_c: Atp:(R)-5-Phosphomevalonate Phosphotransferase | 5-phosphomevalonate + ATP + H+ <=> ADP + 5-diphosphomevalonate | cytosol | 2.7.4.2 | lmoe:BN418_0012 | -
rxn00829_c: Atp:(R)-5-Diphosphomevalonate Carboxy-Lyase (Adding Atp; Isopentenyl-Diphosphate-Forming) | 5-diphosphomevalonate + ATP => Isopentenyldiphosphate + ADP + Phosphate + CO2 | cytosol | 4.1.1.33 | lmo:lmo0011 | -
rxn29019_c: Heppp Synthase | 4 Isopentenyldiphosphate + Farnesyldiphosphate => all-trans-Heptaprenyl diphosphate + 4 PPi + 4 H+ | cytosol | 2.5.1.30 | lmo:lmo1930 or lmo:lmo2640 or sth:STH903 or lmoq:LM6179_2701 or lmt:LMRG_02186 | -
rxn19936_c: Isopentenylpyrophosphate Isomerase | Isopentenyldiphosphate <=> DMAPP | cytosol | 5.3.3.2 | ment:CS528_02650 or lmn:LM5578_1524 | -
rxn38135_c: (2E,6E)-farnesyl diphosphate synthetase | Isopentenyldiphosphate + DMAPP => PPi + H+ + Geranyldiphosphate | cytosol | 2.5.1.1 | lmt:LMRG_00813 | -
rxn38104_c: (2E,6E)-farnesyl diphosphate synthase | Geranyldiphosphate + Isopentenyldiphosphate => PPi + H+ + Farnesyldiphosphate | cytosol | 2.5.1.10 | lmt:LMRG_00813 | -
rxn38099_c: Trans,Trans-Farnesyl-Diphosphate:Isopentenyl-Diphosphate Farnesyltranstransferase | Isopentenyldiphosphate + Farnesyldiphosphate => PPi + H+ + Geranylgeranyl diphosphate | cytosol | 2.5.1.29 | lmt:LMRG_00813 | -
rxn32376_c: Di-Trans,Poly-Cis-Decaprenyl-Diphosphate:Isopentenyl-Diphosphate | trans,trans,cis-Geranylgeranyl diphosphate + 7 Isopentenyldiphosphate => 7 PPi + 7 H+ + Bactoprenyl diphosphate | cytosol | 2.5.1.31 | lmo:lmo1315 | -
rxn32619_c: (E)-4-hydroxy-3-methylbut-2-en-1-yl-diphosphate:oxidized ferredoxin | 2 H+ + 2-C-methyl-D-erythritol2-4-cyclodiphosphate + 2 Reducedferredoxin <=> H2O + 1-Hydroxy-2-methyl-2-butenyl 4-diphosphate + 2 Oxidizedferredoxin | cytosol | 1.17.7.1 | lmo:lmo1441 or azz:DEW08_08080 | -
rxn26481_c: (E)-4-hydroxy-3-methylbut-2-en-1-yl diphosphate reductase | 1-Hydroxy-2-methyl-2-butenyl 4-diphosphate + NADH + H+ => DMAPP + H2O + NAD | cytosol | 1.17.1.2 | lmr:LMR479A_1540 or sth:STH1670 or piv:NCTC13079_00754 | -
rxn19956_c: (E)-4-hydroxy-3-methylbut-2-en-1-yl diphosphate reductase | NADPH + H+ + 1-Hydroxy-2-methyl-2-butenyl 4-diphosphate => H2O + NADP + Isopentenyldiphosphate | cytosol | 1.17.1.2 | lmr:LMR479A_1540 or sth:STH1670 or piv:NCTC13079_00754 | -
rxn19646_c: 1-Deoxy-D-xylulose-5-phosphate isomeroreductase | 2-C-methyl-D-erythritol4-phosphate + NADP <=> NADPH + H+ + 1-deoxy-D-xylulose5-phosphate | cytosol | 1.1.1.267 | lmo:lmo1317 | -

Genes: lmo:lmo1930, lmo:lmo2640, sth:STH903, lmoq:LM6179_2701, lmt:LMRG_02186, lmo:lmo0011, lmn:LM5578_0278, lmr:LMR479A_1540, sth:STH1670, piv:NCTC13079_00754, lmo:lmo0190, lmo:lmo0825, ment:CS528_02650, lmn:LM5578_1524, lmoe:BN418_0012, lmt:LMRG_00813, lmo:lmo1441, azz:DEW08_08080, lmo:lmo1317, lmo:lmo1315